Path2Models BMID000000142513: Linoleic acid metabolism
Organism: Acinetobacter baumannii MDR-TJ
2 reactions and 2 genes.
The model assigns no subsystems; reactions are grouped by the KEGG pathway of their KEGG reaction, so a group may be only a fragment of its pathway. Arrows are two-way because the pipeline did not curate directions.

- 2 H2O + gamma-linolenate + an oxidized electron acceptor ⇌ AH2 + linoleate + dioxygen in the intracellular. Linoleoyl-CoA,hydrogen-donor:oxygen oxidoreductase (EC 1.14.19.-, 1.14.19.3), encoded by ABTJ_01050. KEGG R07063.
- linoleate + 1-acylglycerophosphocholine ⇌ a 1,2-diacyl-sn-glycero-3-phosphocholine + H2O in the intracellular. Phosphatidylcholine 2-acylhydrolase (EC 3.1.1.4), encoded by ABTJ_01679. KEGG R07064.